ModelinRefCondition_fad_c (bgoli/cbmpy-dev): Exchange and demand reactions
Organism: an organism or community that the file does not name
61 reactions.

Boundary reactions, cytosol, both ways: DNA; Cyanophycin (multi-Larginyl-poli [L--aspartic acid]) polimer (n); Growing PHB granule; N1-(alpha-D-ribosyl)-5,6-dimethylbenzimidazole.

Boundary reactions, extracellular space, both ways: Phosphate; Fe3+; potassium; Sulfate; H2O; Cu2+; Fe2+; magnesium; Bicarbonate; O2; Sodium; Mn2+; Molybdate; Nitrate; nickel; Calcium; Co2+; H+; Zinc.

Boundary reactions, extracellular space, leaves the system: L-Alanine; L-Glutamate; L-Lysine; Glycine; Ammonium; L-Malate; Succinate; Spermidine; L-Histidine; Cyanate; H2; Pyruvate; L-Leucine; Acetate; Citrate; L-Serine; L-Glutamine; butane-2,3-diol; Putrescine; L-Arginine; D-Glucose; Fumarate; L-Proline; Ethanol; Urea; D-Fructose; CO2; Carbon monoxide; Sucrose; 2-Oxoglutarate; 2-(beta-D-Glucosyl)-sn-glycerol.

Boundary reactions, cytosol, leaves the system: Glycogen; Flavin adenine dinucleotide oxidized; 5-Methylthio-5-deoxy-D-ribulose 1-phosphate; PHB granule; DNA 5-methylcytosine; Cyanophycin (multi-Larginyl-poli [L--aspartic acid]) polimer (n+2).

Boundary reactions, extracellular space, enters the system: Photon.